One subsystem of 292.416 (emmamglass/ProbioticsAndWomensHealth), a genome-scale metabolic model of Burkholderia cepacia: 3 reactions and 4 genes.
The model file names no subsystems; reactions are grouped by the subsystem or pathway that their identifiers have in BiGG, VMH, KEGG or MetaCyc, so a group may be only a fragment of its pathway.
The model names genes by KEGG entries, such as bcep:APZ15_06265. These are probably homologs, not this organism's own genes.

1. rxn07689, EC 2.3.1.16
   (+)-7-Isojasmonic acid CoA + Acetyl-CoA <=> 3-Oxo-OPC4-CoA + CoA  (cytosol)
   Genes: bcep:APZ15_06265 or bcep:APZ15_32915 or bcep:APZ15_23395 or bcep:APZ15_01455

2. rxn07681, EC 2.3.1.16
   OPC6-CoA + Acetyl-CoA <=> 3-Oxo-OPC8-CoA + CoA  (cytosol)
   Genes: bcep:APZ15_06265 or bcep:APZ15_32915 or bcep:APZ15_23395 or bcep:APZ15_01455

3. rxn07685, EC 2.3.1.16
   OPC4-CoA + Acetyl-CoA <=> 3-Oxo-OPC6-CoA + CoA  (cytosol)
   Genes: bcep:APZ15_06265 or bcep:APZ15_32915 or bcep:APZ15_23395 or bcep:APZ15_01455

Subsystem: alpha-Linolenic acid metabolism